Pseudomonas_aeruginosa_S86968_SEED_model (liaochen1988/Source_code_for_Pseudomonas_Metabolomics_Paper): Drug metabolism - cytochrome P450
Organism: Pseudomonas aeruginosa
3 reactions and 6 genes.
The model file names no subsystems; reactions are grouped by the subsystem or pathway that their identifiers have in BiGG, VMH, KEGG or MetaCyc, so a group may be only a fragment of its pathway.

1. 4-hydroxy-5-phenyltetrahydro-1,3-oxazin-2-one:NAD+ oxidoreductase, EC 1.1.1.1
   NAD + 4-Hydroxy-5-phenyltetrahydro-1,3-oxazin-2-one <-> NADH + H+ + 5-Phenyl-1,3-oxazinane-2,4-dione  (cytosol_0)
   Genes: fig|287.6631.peg.6124 or fig|287.6631.peg.4303 or fig|287.6631.peg.6428 or fig|287.6631.peg.3223 or fig|287.6631.peg.3357 or fig|287.6631.peg.3064

2. alcophosphamide:NAD+ oxidoreductase, EC 1.1.1.1
   NADH + H+ + Aldophosphamide <-> NAD + Alcophosphamide  (cytosol_0)
   Genes: fig|287.6631.peg.4303 or fig|287.6631.peg.6124 or fig|287.6631.peg.3064 or fig|287.6631.peg.3357 or fig|287.6631.peg.3223 or fig|287.6631.peg.6428

3. 2-phenyl-1,3-propanediol monocarbamate:NAD+ oxidoreductase, EC 1.1.1.1
   NAD + 2-Phenyl-1,3-propanediol monocarbamate <-> NADH + H+ + 3-Carbamoyl-2-phenylpropionaldehyde  (cytosol_0)
   Genes: fig|287.6631.peg.3223 or fig|287.6631.peg.3357 or fig|287.6631.peg.3064 or fig|287.6631.peg.6428 or fig|287.6631.peg.4303 or fig|287.6631.peg.6124

Genes: fig|287.6631.peg.6124, fig|287.6631.peg.4303, fig|287.6631.peg.6428, fig|287.6631.peg.3223, fig|287.6631.peg.3357, fig|287.6631.peg.3064